Result_Synechocystis_iJN678 (ankueken/SCC): Peptidoglycan biosynthesis
Organism: Synechocystis sp. PCC 6803
8 reactions and 8 genes.

reaction | equation | compartment | EC | gene rule | PMID
UAMAGS: UDP-N-acetylmuramoyl-L-alanyl-D-glutamate synthetase | ATP + D-Glutamate + UDP-N-acetylmuramoyl-L-alanine → ADP + H+ + Phosphate + UDP-N-acetylmuramoyl-L-alanyl-D-glutamate | cytosol | 6.3.2.9 | sll2010 | -
UAAGDS: UDP-N-acetylmuramoyl-L-alanyl-D-glutamyl-meso-2,6-diaminopimelate synthetase | ATP + meso-2,6-Diaminoheptanedioate + UDP-N-acetylmuramoyl-L-alanyl-D-glutamate → ADP + H+ + Phosphate + UDP-N-acetylmuramoyl-L-alanyl-D-gamma-glutamyl-meso-2,6-diaminopimelate | cytosol | 6.3.2.13 | slr0528 | -
UGMDDS: UDP-N-acetylmuramoyl-L-alanyl-D-glutamyl-meso-2,6-diaminopimeloyl-D-alanyl-D-alanine synthetase | ATP + D-Alanyl-D-alanine + UDP-N-acetylmuramoyl-L-alanyl-D-gamma-glutamyl-meso-2,6-diaminopimelate → ADP + H+ + Phosphate + UDP-N-acetylmuramoyl-L-alanyl-D-glutamyl-meso-2,6-diaminopimeloyl-D-alanyl-D-alanine | cytosol | 6.3.2.15 | slr1351 | -
PAPPT3: phospho-N-acetylmuramoyl-pentapeptide-transferase (meso-2,6-diaminopimelate) | Undecaprenyl phosphate + UDP-N-acetylmuramoyl-L-alanyl-D-glutamyl-meso-2,6-diaminopimeloyl-D-alanyl-D-alanine → UMP + Undecaprenyl-diphospho-N-acetylmuramoyl-L-alanyl-D-glutamyl-meso-2,6-diaminopimeloyl-D-alanyl-D-alanine | cytosol | 2.7.8.13 | sll0657 | -
UAGPT3: UDP-N-acetylglucosamine-N-acetylmuramyl-(pentapeptide)pyrophosphoryl-undecaprenol N-acetylglucosamine transferase | Undecaprenyl-diphospho-N-acetylmuramoyl-L-alanyl-D-glutamyl-meso-2,6-diaminopimeloyl-D-alanyl-D-alanine + UDP-N-acetyl-D-glucosamine → H+ + UDP + Undecaprenyl-diphospho-N-acetylmuramoyl-(N-acetylglucosamine)-L-ala-D-glu-meso-2,6-diaminopimeloyl-D-ala-D-ala | cytosol | 2.4.1.227 | slr1656 | -
PPTGS_Syn: Peptidoglycan subunit synthesis Synechocystis sp. PCC6803 | Undecaprenyl-diphospho-N-acetylmuramoyl-(N-acetylglucosamine)-L-ala-D-glu-meso-2,6-diaminopimeloyl-D-ala-D-ala → H+ + Peptidoglycan subunit of Synechocystis sp. PCC8603 + Undecaprenyl diphosphate | cytosol | - | sll1833 | -
PPTGF_Syn: Flypase | Peptidoglycan subunit of Synechocystis sp. PCC8603 [cytosol] → Peptidoglycan subunit of Synechocystis sp. PCC8603 [periplasm] | several | - | slr0488 | -
UDCPDP: undecaprenyl-diphosphatase | H2O + Undecaprenyl diphosphate → H+ + Phosphate + Undecaprenyl phosphate | cytosol | 3.6.1.27 | sll0210 | -

Genes: sll0657, slr0488, sll1833, slr0528, slr1656, sll2010, sll0210, slr1351